ROS detoxification in Salmonella enterica subsp enterica serovar Enteritidis str 62 1976
Subsystem of AGORA2 Salmonella enterica subsp enterica serovar Enteritidis str 62 1976, a genome-scale metabolic model of Salmonella enterica subsp enterica serovar Enteritidis str 62 1976, version 2.01. It holds 3 reactions and 7 genes.

1. Superoxide Dismutase, EC 1.15.1.1
   2 proton + 2 superoxide → Hydrogen peroxide + O2  (cytosol)
   Genes: SEEE1976_RS28050 or SEEE1976_RS32155 or (SEEE1976_RS33855 or SEEE1976_RS32195)

2. hydrogen peroxide reductase (thioredoxin), EC 1.11.1.7
   Hydrogen peroxide + Reduced thioredoxin → 2 Water + Oxidized thioredoxin  (cytosol)
   Genes: SEEE1976_RS37320

3. Hydrogen-Peroxide:Hydrogen-Peroxide Oxidoreductase Ec:1.11.1.6
   2 Hydrogen peroxide → 2 Water + O2  (cytosol)
   Genes: SEEE1976_RS31625 or SEEE1976_RS27780